One subsystem of KEGGMatrix (TheMEMOLab/SalmonMicrobialGenomeAtlas_SMGA), a genome-scale metabolic model of an organism or community that the file does not name: 66 reactions.
The model file names no subsystems; reactions are grouped by the subsystem or pathway that their identifiers have in BiGG, VMH, KEGG or MetaCyc, so a group may be only a fragment of its pathway.

reaction | equation | compartment | EC | gene rule | PMID
Dihydrobiochanin-A:NADP+ delta2-oxidoreductase | NADP+ + Dihydrobiochanin A ⇌ H+ + NADPH + Biochanin A | cytosol | - | - | -
S-Adenosyl-L-methionine:isoflavone 4-O'-methyltransferase | amet + Genistein ⇌ S-Adenosyl-L-homocysteine + Biochanin A | cytosol | - | - | -
biochanin A,NADPH:oxygen oxidoreductase (2'-hydroxylating) | O2 + H+ + NADPH + Biochanin A ⇌ H2O + NADP+ + Dehydroferreirin | cytosol | - | - | -
UDP-glucose:isoflavone 7-O-beta-D-glucosyltransferase | udpg + Biochanin A ⇌ UDP C9H11N2O12P2 + Biochanin A-beta-D-glucoside | cytosol | - | - | -
malonyl-CoA:isoflavone-7-O-beta-D-glucoside 6''-O-malonyltransferase | Malonyl CoA C24H33N7O19P3S + Biochanin A-beta-D-glucoside ⇌ CoA + Biochanin A 7-O-(6-O-malonyl-beta-D-glucoside) | cytosol | - | - | -
UDP-glucose:isoflavone 7-O-beta-D-glucosyltransferase | udpg + Genistein ⇌ UDP C9H11N2O12P2 + Genistin | cytosol | - | - | -
malonyl-CoA:isoflavone-7-O-beta-D-glucoside 6"-O-malonyltransferase | Malonyl CoA C24H33N7O19P3S + Genistin ⇌ CoA + Malonylgenistin | cytosol | - | - | -
UDP-glucose:isoflavone 7-O-beta-D-glucosyltransferase | udpg + Glycitein ⇌ UDP C9H11N2O12P2 + Glycitin | cytosol | - | - | -
malonyl-CoA:isoflavone-7-O-beta-D-glucoside 6"-O-malonyltransferase | Malonyl CoA C24H33N7O19P3S + Glycitin ⇌ CoA + Malonylglycitin | cytosol | - | - | -
UDP-glucose:isoflavone 7-O-beta-D-glucosyltransferase | udpg + Daidzein ⇌ UDP C9H11N2O12P2 + Daidzin | cytosol | - | - | -
malonyl-CoA:isoflavone-7-O-beta-D-glucoside 6"-O-malonyltransferase | Malonyl CoA C24H33N7O19P3S + Daidzin ⇌ CoA + Malonyldaidzin | cytosol | - | - | -
UDP-glucose:isoflavone 7-O-beta-D-glucosyltransferase | udpg + Formononetin ⇌ UDP C9H11N2O12P2 + Ononin | cytosol | - | - | -
malonyl-CoA:isoflavone-7-O-beta-D-glucoside 6"-O-malonyltransferase | Malonyl CoA C24H33N7O19P3S + Ononin ⇌ CoA + Formononetin 7-O-glucoside-6''-O-malonate | cytosol | - | - | -
rxn07546 | Formononetin 7-O-glucoside-6''-O-malonate ⇌ Ononin | cytosol | - | - | -
rxn07547 | Ononin ⇌ Formononetin | cytosol | - | - | -
formononetin,NADPH:oxygen oxidoreductase (3'-hydroxylating) | O2 + H+ + NADPH + Formononetin ⇌ H2O + NADP+ + Calycosin | cytosol | - | - | -
rxn07558 | Calycosin ⇌ Rotenone | cytosol | - | - | -
rxn07559 | Calycosin ⇌ Pseudobaptigenin | cytosol | - | - | -
isoflavone,NADPH:oxygen oxidoreductase (2'-hydroxylating) | O2 + H+ + NADPH + Pseudobaptigenin ⇌ H2O + NADP+ + 2',7-Dihydroxy-4',5'-methylenedioxyisoflavone | cytosol | - | - | -
(+)-sophorol:NADP+ oxidoreductase | H+ + NADPH + 2',7-Dihydroxy-4',5'-methylenedioxyisoflavone ⇌ NADP+ + (+)-Sophorol | cytosol | - | - | -
(+)-maackiain:NADP+ 2'-oxidoreductase | H+ + NADPH + (+)-Sophorol ⇌ H2O + NADP+ + (+)-Maackiain | cytosol | - | - | -
rxn07563 | (+)-Maackiain ⇌ (+)-6a-Hydroxymaackiain | cytosol | - | - | -
rxn07564 | (+)-6a-Hydroxymaackiain ⇌ Pisatin | cytosol | - | - | -
(-)-sophorol:NADP+ oxidoreductase | H+ + NADPH + 2',7-Dihydroxy-4',5'-methylenedioxyisoflavone ⇌ NADP+ + (-)-Sophorol | cytosol | - | - | -
(-)-maackiain:NADP+ 2'-oxidoreductase | H+ + NADPH + (-)-Sophorol ⇌ H2O + NADP+ + (-)-Maackiain | cytosol | - | - | -
UDP-glucose:isoflavone 7-O-beta-D-glucosyltransferase | udpg + (-)-Maackiain ⇌ UDP C9H11N2O12P2 + Trifolirhizin | cytosol | - | - | -
malonyl-CoA:pterocarpan-7-O-beta-D-glucoside 6"-O-malonyltransferase | Malonyl CoA C24H33N7O19P3S + Trifolirhizin ⇌ CoA + (-)-Maackiain-3-O-glucosyl-6''-O-malonate | cytosol | - | - | -
rxn07569 | (-)-Maackiain-3-O-glucosyl-6''-O-malonate ⇌ Trifolirhizin | cytosol | - | - | -
rxn07570 | Trifolirhizin ⇌ (-)-Maackiain | cytosol | - | - | -
UDP-glucose:isoflavone 7-O-beta-D-glucosyltransferase | udpg + (-)-Medicarpin ⇌ UDP C9H11N2O12P2 + (-)-Medicocarpin | cytosol | - | - | -
malonyl-CoA:pterocarpan-7-O-beta-D-glucoside 6"-O-malonyltransferase | Malonyl CoA C24H33N7O19P3S + (-)-Medicocarpin ⇌ CoA + Medicarpin 3-O-glucoside-6'-malonate | cytosol | - | - | -
rxn07556 | Medicarpin 3-O-glucoside-6'-malonate ⇌ (-)-Medicocarpin | cytosol | - | - | -
rxn07557 | (-)-Medicocarpin ⇌ (-)-Medicarpin | cytosol | - | - | -
rxn07552 | DMI ⇌ (-)-Medicarpin | cytosol | - | - | -
rxn07553 | (-)-Medicarpin ⇌ (-)-Vestitol | cytosol | - | - | -
formononetin,NADPH:oxygen oxidoreductase (2'-hydroxylating) | O2 + H+ + NADPH + Formononetin ⇌ H2O + NADP+ + 2'-Hydroformononetin | cytosol | - | - | -
vestitone:NADP+ oxidoreductase | H+ + NADPH + 2'-Hydroformononetin ⇌ NADP+ + Vestitone | cytosol | - | - | -
rxn07551 | Vestitone ⇌ DMI | cytosol | - | - | -
rxn07549 | 2'-Hydroformononetin ⇌ 7-Hydroxy-2',4',5'-trimethoxyisoflavone | cytosol | - | - | -
rxn07550 | 7-Hydroxy-2',4',5'-trimethoxyisoflavone ⇌ 9-Demethylmunduserone | cytosol | - | - | -
S-adenosyl-L-methionine:isoflavone 4'-O-methyltransferase | amet + Daidzein ⇌ S-Adenosyl-L-homocysteine + Formononetin | cytosol | - | - | -
2,7-dihydroxy-4'-methoxyisoflavanone hydro-lyase | 2,7-Dihydroxy-4'-methoxyisoflavanone ⇌ H2O + Formononetin | cytosol | - | - | -
S-adenosyl-L-methionine:hydroxyisoflavone 7-O-methyltransferase | amet + Genistein ⇌ S-Adenosyl-L-homocysteine + Prunetin | cytosol | - | - | -
S-adenosyl-L-methionine:isoflavone 4'-O-methyltransferase | amet + 2,7,4'-Trihydroxyisoflavanone ⇌ S-Adenosyl-L-homocysteine + 2,7-Dihydroxy-4'-methoxyisoflavanone | cytosol | - | - | -
S-adenosyl-L-methionine:hydroxyisoflavone 7-O-methyltransferase | amet + Daidzein ⇌ S-Adenosyl-L-homocysteine + Isoformononetin | cytosol | - | - | -
biochanin A,NADPH:oxygen oxidoreductase (3'-hydroxylating) | O2 + H+ + NADPH + Biochanin A ⇌ H2O + NADP+ + Pratensein | cytosol | - | - | -
2'-hydroxy-2,3-dihydrodaidzein:NADP+ 2-oxidoreductase | NADP+ + 2'-Hydroxydihydrodaidzein ⇌ H+ + NADPH + 2'-Hydroxydaidzein | cytosol | - | - | -
formononetin,NADPH:oxygen oxidoreductase (2'-hydroxylating) | O2 + H+ + NADPH + Daidzein ⇌ H2O + NADP+ + 2'-Hydroxydaidzein | cytosol | - | - | -
rxn07525 | O2 + H+ + NADPH + Liquiritigenin ⇌ H2O + NADP+ + 6,7,4'-Trihydroxyflavanone | cytosol | - | - | -
6,7,4'-trihydroxyflavanone,NADPH:oxygen oxidoreductase | O2 + H+ + NADPH + 6,7,4'-Trihydroxyflavanone ⇌ H2O + NADP+ + 2,6,7,4'-Tetrahydroxyisoflavanone | cytosol | - | - | -
rxn07530 | 2,6,7,4'-Tetrahydroxyisoflavanone ⇌ 6-Hydroxydaidzein | cytosol | - | - | -
rxn07531 | 6-Hydroxydaidzein ⇌ Glycitein | cytosol | - | - | -
(6aR,11aR)-3,9-dihydroxypterocarpan:NADP+ 2'-oxidoreductase | H+ + NADPH + 2'-Hydroxydihydrodaidzein ⇌ H2O + NADP+ + (6aR,11aR)-3,9-Dihydroxypterocarpan | cytosol | - | - | -
(6aR,11aR)-3,9-dihydroxypterocarpan,NADPH:oxygen oxidoreductase | O2 + H+ + NADPH + (6aR,11aR)-3,9-Dihydroxypterocarpan ⇌ H2O + NADP+ + (-)-Glycinol | cytosol | - | - | -
dimethylallyl-diphosphate:(6aS,11aS)-3,6a,9-trihydroxypterocarpan | dmpp + (-)-Glycinol ⇌ Diphosphate + Glyceocarpin | cytosol | - | - | -
2-dimethylallyl-(6aS,11aS)-3,6a,9-trihydroxypterocarpan,NADPH:oxygen | O2 + H+ + NADPH + Glyceocarpin ⇌ 2 H2O + NADP+ + (-)-Glyceollin II | cytosol | - | - | -
2-dimethylallyl-(6aS,11aS)-3,6a,9-trihydroxypterocarpan,NADPH:oxygen | O2 + H+ + NADPH + Glyceocarpin ⇌ 2 H2O + NADP+ + Glyceollin III | cytosol | - | - | -
dimethylallyl-diphosphate:(6aS,11aS)-3,6a,9-trihydroxypterocarpan | dmpp + (-)-Glycinol ⇌ Diphosphate + 4-Dimethylallylglycinol | cytosol | - | - | -
4-dimethylallyl-(6aS,11aS)-3,6a,9-trihydroxypterocarpan,NADPH:oxygen | O2 + H+ + NADPH + 4-Dimethylallylglycinol ⇌ 2 H2O + NADP+ + Glyceollin | cytosol | - | - | -
liquiritigenin,NADPH:oxygen oxidoreductase (isoflavanone-forming) | O2 + H+ + NADPH + Liquiritigenin ⇌ H2O + NADP+ + 2,7,4'-Trihydroxyisoflavanone | cytosol | - | - | -
2,7,4'-trihydroxyisoflavanone hydro-lyase (daidzein-forming) | 2,7,4'-Trihydroxyisoflavanone ⇌ H2O + Daidzein | cytosol | - | - | -
rxn07539 | Daidzein ⇌ Anhydroglycinol | cytosol | - | - | -
rxn07540 | Anhydroglycinol ⇌ Coumestrol | cytosol | - | - | -
naringenin,NADPH:oxygen oxidoreductase (isoflavanone-forming) | O2 + H+ + NADPH + Naringenin ⇌ H2O + NADP+ + 2-Hydroxy-2,3-dihydrogenistein | cytosol | - | - | -
2-hydroxy-2,3-dihydrogenistein hydro-lyase (genistein-forming) | 2-Hydroxy-2,3-dihydrogenistein ⇌ H2O + Genistein | cytosol | - | - | -
formononetin,NADPH:oxygen oxidoreductase (2'-hydroxylating) | O2 + H+ + NADPH + Genistein ⇌ H2O + NADP+ + 2'-Hydroxygenistein | cytosol | - | - | -

Subsystem: Isoflavonoid biosynthesis